metabat1.59 (gzampieri/syntrophy): Nicotinate and nicotinamide metabolism
Organism: an organism or community that the file does not name
13 reactions and 4 genes.
The model file names no subsystems; reactions are grouped by the subsystem or pathway that their identifiers have in BiGG, VMH, KEGG or MetaCyc, so a group may be only a fragment of its pathway.

1. NAD+ phosphohydrolase, EC 3.6.1.23, 3.6.1.9, 3.6.1.19
   H2O + NAD → 2 H+ + AMP + Nicotinamide ribonucleotide  (cytosol)
   Genes: metabat1_59__contig889_563
   KEGG R00103; MetaNetX MNXR101861

2. Nicotinamide ribonucleotide phosphohydrolase, EC 3.1.3.5
   H2O + Nicotinamide ribonucleotide → Phosphate + N-Ribosylnicotinamide  (cytosol)
   Genes: metabat1_59__contig889_750
   KEGG R02323; MetaNetX MNXR101970

3. N-Ribosylnicotinamide:orthophosphate ribosyltransferase, EC 2.4.2.1
   Phosphate + N-Ribosylnicotinamide → H+ + Ribose 1-phosphate + Nicotinamide  (cytosol)
   Genes: metabat1_59__contig889_575
   KEGG R02294; MetaNetX MNXR103048

4. ATP:NAD+ 2'-phosphotransferase, EC 2.7.1.23
   ATP + NAD → H+ + ADP + NADP  (cytosol)
   Genes: metabat1_59__contig889_1284
   KEGG R00104; MetaNetX MNXR101882

5. L-aspartate:NADP+ oxidoreductase (deaminating), EC 1.4.1.21
   NADP + L-Aspartate → 2 H+ + NADPH + Iminoaspartate  (cytosol)
   KEGG R07407; MetaNetX MNXR96090

6. glycerone phosphate:iminosuccinate alkyltransferase (cyclizing), EC 2.5.1.72
   Glycerone-phosphate + Iminoaspartate → 2 H2O + Phosphate + Quinolinate  (cytosol)
   KEGG R04292; MetaNetX MNXR103400

7. Nicotinate-nucleotide:pyrophosphate phosphoribosyltransferase (carboxylating), EC 2.4.2.19
   H+ + PRPP + Quinolinate → CO2 + PPi + Nicotinate ribonucleotide  (cytosol)
   KEGG R03348; MetaNetX MNXR101980

8. Nicotinate D-ribonucleotide phosphohydrolase, EC 3.1.3.5
   H2O + Nicotinate ribonucleotide → Phosphate + Nicotinate D-ribonucleoside  (cytosol)
   Genes: metabat1_59__contig889_750
   KEGG R03346; MetaNetX MNXR102027

9. Nicotinate D-ribonucleoside:orthophosphate ribosyltransferase, EC 2.4.2.1
   Phosphate + Nicotinate D-ribonucleoside → H+ + Ribose 1-phosphate + Niacin  (cytosol)
   Genes: metabat1_59__contig889_575
   KEGG R02295; MetaNetX MNXR102011

10. Nicotinate D-ribonucleotide:diphosphate phosphoribosyltransferase, EC 2.4.2.11
   PRPP + Niacin → PPi + Nicotinate ribonucleotide  (cytosol)

11. ATP:nicotinamide-nucleotide adenylyltransferase, EC 2.7.7.1, 2.7.7.18
   ATP + Nicotinate ribonucleotide ⇌ PPi + Deamido-NAD  (cytosol)
   KEGG R03005; MetaNetX MNXR101978

12. Deamino-NAD+ nucleotidohydrolase, EC 3.6.1.23, 3.6.1.9, 3.6.1.19
   H2O + Deamido-NAD → 2 H+ + AMP + Nicotinate ribonucleotide  (cytosol)
   Genes: metabat1_59__contig889_563
   KEGG R03004; MetaNetX MNXR97624

13. deamido-NAD+:ammonia ligase (AMP-forming), EC 6.3.1.5, 6.3.5.1
   NH3 + ATP + Deamido-NAD → 2 H+ + NAD + AMP + PPi  (cytosol)
   KEGG R00189; MetaNetX MNXR101897